Path2Models BMID000000140409: Lysine degradation
Organism: Shewanella oneidensis (strain MR-1)
8 reactions and 8 genes.
The model assigns no subsystems; reactions are grouped by the KEGG pathway of their KEGG reaction, so a group may be only a fragment of its pathway. Arrows are two-way because the pipeline did not curate directions.

1. (S)-3-Hydroxybutanoyl-CoA hydro-lyase, EC 4.2.1.-, 4.2.1.116, 4.2.1.17, 4.2.1.55
   H2O + crotonoyl-CoA(4-) ⇌ (S)-3-hydroxybutanoyl-CoA(4-)  (intracellular)
   Genes: SO_0021 or SO_3088
   KEGG R03026

2. (S)-3-Hydroxybutanoyl-CoA:NAD+ oxidoreductase, EC 1.1.1.157, 1.1.1.211, 1.1.1.35
   H(+) + NADH(2-) + acetoacetyl-CoA(4-) ⇌ (S)-3-hydroxybutanoyl-CoA(4-) + NAD(+)  (intracellular)
   Genes: SO_0021 or SO_3088
   KEGG R01975

3. 4-Trimethylammoniobutanal:NAD+ 1-oxidoreductase, EC 1.2.1.3, 1.2.1.47
   H2O + NAD(+) + 4-trimethylammoniobutanal ⇌ 2 H(+) + NADH(2-) + 4-(trimethylammonio)butanoate  (intracellular)
   Genes: SO_4480
   KEGG R03283

4. Butanoyl-CoA:(acceptor) 2,3-oxidoreductase, EC 1.3.1.44, 1.3.8.1, 1.3.99.2
   H(+) + NADH(2-) + crotonoyl-CoA(4-) ⇌ butanoyl-CoA + NAD(+)  (intracellular)
   Genes: SO_2536
   KEGG R01171

5. Acetyl-CoA:acetyl-CoA C-acetyltransferase, EC 2.3.1.16, 2.3.1.9
   CoA + acetoacetyl-CoA(4-) ⇌ 2 acetyl-CoA(4-)  (intracellular)
   Genes: SO_1677
   KEGG R00238

6. 2-Oxoadipate:lipoamde 2-oxidoreductase(decarboxylating and acceptor-succinylating), EC 1.2.4.2
   2 H(+) + 2-oxoadipate(2-) + Enzyme N6-(lipoyl)lysine ⇌ CO(2) + [Dihydrolipoyllysine-residue succinyltransferase] S-glutaryldihydrolipoyllysine  (intracellular)
   Genes: SO_1930
   KEGG R01940

7. Glutaryl-CoA:dihydrolipoamide S-succinyltransferase, EC 2.3.1.61
   dihydrolipoylprotein + glutaryl-CoA(5-) ⇌ CoA + [Dihydrolipoyllysine-residue succinyltransferase] S-glutaryldihydrolipoyllysine  (intracellular)
   Genes: SO_1931
   KEGG R02571

8. L-lysine,NADPH:oxygen oxidoreductase (6-hydroxylating), EC 1.14.13.59
   H2O + N(6)-hydroxy-L-lysine zwitterion + NADP(+) ⇌ dioxygen + NADPH + L-lysinium(1+)  (intracellular)
   Genes: SO_3030
   KEGG R00448

Genes: SO_0021, SO_3088, SO_1677, SO_1930, SO_3030, SO_4480, SO_1931, SO_2536